GCA_000012845.1 (dienerlab/2026_strain_course), a genome-scale metabolic model of an organism or community that the file does not name: subsystems with one or two reactions (part 3 of 3)

1. 2-Aminomuconate semialdehyde:NAD+ 6-oxidoreductase, EC 1.2.1.32
   H2O + NAD + 2-Aminomuconate semialdehyde <-> 3 H+ + NADH + o-Aminomuconate  (cytosol)
   Genes: CP000140_1_2118
2. 2-hydroxy-5-methyl-cis,cis-muconic semialdehyde:NAD+ 6-oxidoreductase, EC 1.2.1.32
   H2O + NAD + 2-Hydroxy-5-methyl-cis,cis-muconic semialdehyde <-> 2 H+ + NADH + 2-Hydroxy-5-methyl-cis,cis-muconate  (cytosol)
   Genes: CP000140_1_2118
Subsystem: 2-aminophenol degradation

1. 5-Phospho-D-ribosylamine:glycine ligase (ADP-forming), EC 6.3.4.13
   ATP + Glycine + 5-Phosphoribosylamine -> H+ + ADP + Phosphate + GAR  (cytosol)
   Genes: CP000140_1_3118
Subsystem: 5-aminoimidazole ribonucleotide biosynthesis I

1. 5-Phospho-D-ribosylamine:glycine ligase (ADP-forming), EC 6.3.4.13
   ATP + Glycine + 5-Phosphoribosylamine -> H+ + ADP + Phosphate + GAR  (cytosol)
   Genes: CP000140_1_3118
2. glycinamide ribonucleotide transformylase, EC 6.3.1.21
   ATP + Formate + GAR -> H+ + ADP + Phosphate + N-Formyl-GAR  (cytosol)
   Genes: CP000140_1_3615
Subsystem: 5-aminoimidazole ribonucleotide biosynthesis II

1. Nicotinate-nucleotide:dimethylbenzimidazole phospho-D-ribosyltransferase, EC 2.4.2.21
   Nicotinate ribonucleotide + Dimethylbenzimidazole <-> H+ + Niacin + alpha-Ribazole 5'-phosphate  (cytosol)
   Genes: CP000140_1_3988
2. Nicotinate-nucleotide 5-hydroxybenzimidazole phosphoribosyltransferase, EC 2.4.2.21
   Nicotinate ribonucleotide + 5-hydroxybenzimidazole -> H+ + Niacin + N1-(5-Phospho-alpha-D-ribosyl)-5-hydroxybenzimidazole  (cytosol)
   Genes: CP000140_1_3988
Subsystem: adenosylcobalamin biosynthesis from adenosylcobinamide-GDP I

1. Nicotinate-nucleotide:dimethylbenzimidazole phospho-D-ribosyltransferase, EC 2.4.2.21
   Nicotinate ribonucleotide + Dimethylbenzimidazole <-> H+ + Niacin + alpha-Ribazole 5'-phosphate  (cytosol)
   Genes: CP000140_1_3988
2. Nicotinate-nucleotide 5-hydroxybenzimidazole phosphoribosyltransferase, EC 2.4.2.21
   Nicotinate ribonucleotide + 5-hydroxybenzimidazole -> H+ + Niacin + N1-(5-Phospho-alpha-D-ribosyl)-5-hydroxybenzimidazole  (cytosol)
   Genes: CP000140_1_3988
Subsystem: adeninyl adenosylcobamide biosynthesis from adenosylcobinamide-GDP

1. Nicotinate-nucleotide:dimethylbenzimidazole phospho-D-ribosyltransferase, EC 2.4.2.21
   Nicotinate ribonucleotide + Dimethylbenzimidazole <-> H+ + Niacin + alpha-Ribazole 5'-phosphate  (cytosol)
   Genes: CP000140_1_3988
2. Nicotinate-nucleotide 5-hydroxybenzimidazole phosphoribosyltransferase, EC 2.4.2.21
   Nicotinate ribonucleotide + 5-hydroxybenzimidazole -> H+ + Niacin + N1-(5-Phospho-alpha-D-ribosyl)-5-hydroxybenzimidazole  (cytosol)
   Genes: CP000140_1_3988
Subsystem: 2-methyladeninyl adenosylcobamide biosynthesis from adenosylcobinamide-GDP

1. Nicotinate-nucleotide:dimethylbenzimidazole phospho-D-ribosyltransferase, EC 2.4.2.21
   Nicotinate ribonucleotide + Dimethylbenzimidazole <-> H+ + Niacin + alpha-Ribazole 5'-phosphate  (cytosol)
   Genes: CP000140_1_3988
2. Nicotinate-nucleotide 5-hydroxybenzimidazole phosphoribosyltransferase, EC 2.4.2.21
   Nicotinate ribonucleotide + 5-hydroxybenzimidazole -> H+ + Niacin + N1-(5-Phospho-alpha-D-ribosyl)-5-hydroxybenzimidazole  (cytosol)
   Genes: CP000140_1_3988
Subsystem: 5-methoxy-6-methylbenzimidazolyl adenosylcobamide biosynthesis from adenosylcobinamide-GDP

1. Nicotinate-nucleotide:dimethylbenzimidazole phospho-D-ribosyltransferase, EC 2.4.2.21
   Nicotinate ribonucleotide + Dimethylbenzimidazole <-> H+ + Niacin + alpha-Ribazole 5'-phosphate  (cytosol)
   Genes: CP000140_1_3988
2. Nicotinate-nucleotide 5-hydroxybenzimidazole phosphoribosyltransferase, EC 2.4.2.21
   Nicotinate ribonucleotide + 5-hydroxybenzimidazole -> H+ + Niacin + N1-(5-Phospho-alpha-D-ribosyl)-5-hydroxybenzimidazole  (cytosol)
   Genes: CP000140_1_3988
Subsystem: 5-methoxybenzimidazolyl adenosylcobamide biosynthesis from adenosylcobinamide-GDP

1. Nicotinate-nucleotide:dimethylbenzimidazole phospho-D-ribosyltransferase, EC 2.4.2.21
   Nicotinate ribonucleotide + Dimethylbenzimidazole <-> H+ + Niacin + alpha-Ribazole 5'-phosphate  (cytosol)
   Genes: CP000140_1_3988
2. Nicotinate-nucleotide 5-hydroxybenzimidazole phosphoribosyltransferase, EC 2.4.2.21
   Nicotinate ribonucleotide + 5-hydroxybenzimidazole -> H+ + Niacin + N1-(5-Phospho-alpha-D-ribosyl)-5-hydroxybenzimidazole  (cytosol)
   Genes: CP000140_1_3988
Subsystem: 5-methylbenzimidazolyl adenosylcobamide biosynthesis from adenosylcobinamide-GDP

1. Nicotinate-nucleotide:dimethylbenzimidazole phospho-D-ribosyltransferase, EC 2.4.2.21
   Nicotinate ribonucleotide + Dimethylbenzimidazole <-> H+ + Niacin + alpha-Ribazole 5'-phosphate  (cytosol)
   Genes: CP000140_1_3988
2. Nicotinate-nucleotide 5-hydroxybenzimidazole phosphoribosyltransferase, EC 2.4.2.21
   Nicotinate ribonucleotide + 5-hydroxybenzimidazole -> H+ + Niacin + N1-(5-Phospho-alpha-D-ribosyl)-5-hydroxybenzimidazole  (cytosol)
   Genes: CP000140_1_3988
Subsystem: 5-hydroxybenzimidazolyl adenosylcobamide biosynthesis from adenosylcobinamide-GDP

1. Nicotinate-nucleotide:dimethylbenzimidazole phospho-D-ribosyltransferase, EC 2.4.2.21
   Nicotinate ribonucleotide + Dimethylbenzimidazole <-> H+ + Niacin + alpha-Ribazole 5'-phosphate  (cytosol)
   Genes: CP000140_1_3988
2. Nicotinate-nucleotide 5-hydroxybenzimidazole phosphoribosyltransferase, EC 2.4.2.21
   Nicotinate ribonucleotide + 5-hydroxybenzimidazole -> H+ + Niacin + N1-(5-Phospho-alpha-D-ribosyl)-5-hydroxybenzimidazole  (cytosol)
   Genes: CP000140_1_3988
Subsystem: benzimidazolyl adenosylcobamide biosynthesis from adenosylcobinamide-GDP

1. (2-Aminoethyl)phosphonate:pyruvate aminotransferase, EC 2.6.1.37
   Pyruvate + Ciliatine <-> L-Alanine + Phosphonoacetaldehyde  (cytosol)
   Genes: CP000140_1_2872
Subsystem: 2-aminoethylphosphonate degradation II

1. (2-Aminoethyl)phosphonate:pyruvate aminotransferase, EC 2.6.1.37
   Pyruvate + Ciliatine <-> L-Alanine + Phosphonoacetaldehyde  (cytosol)
   Genes: CP000140_1_2872
Subsystem: 2-aminoethylphosphonate biosynthesis

1. N2-succinyl-L-ornithine:2-oxoglutarate 5-aminotransferase, EC 2.6.1.81
   2-Oxoglutarate + N2-Succinyl-L-ornithine <-> L-Glutamate + N-Succinyl-L-glutamate 5-semialdehyde  (cytosol)
   Genes: CP000140_1_2701 or CP000140_1_69
Subsystem: L-arginine degradation II (AST pathway)

1. (2S,3R)-3-Hydroxybutane-1,2,3-tricarboxylate hydro-lyase, EC 4.2.1.99
   Methylisocitrate <-> H2O + cis-2-Methylaconitate  (cytosol)
   Genes: CP000140_1_1092
Subsystem: 2-methylcitrate cycle II

1. (2S,3R)-3-Hydroxybutane-1,2,3-tricarboxylate hydro-lyase, EC 4.2.1.99
   Methylisocitrate <-> H2O + cis-2-Methylaconitate  (cytosol)
   Genes: CP000140_1_1092
Subsystem: 2-methylcitrate cycle I

1. UDP-2-acetamido-4-amino-2,4,6-trideoxyglucose:2-oxoglutarate aminotransferase, EC 2.6.1.34
   2-Oxoglutarate + UDP-2-acetamido-4-amino-2,4,6-trideoxyglucose <-> L-Glutamate + UDP-2-acetamido-4-dehydro-2,6-dideoxyglucose  (cytosol)
   Genes: CP000140_1_130 or CP000140_1_3680 or CP000140_1_426
Subsystem: UDP-N,N'-diacetylbacillosamine biosynthesis

1. UDP-2-acetamido-4-amino-2,4,6-trideoxyglucose:2-oxoglutarate aminotransferase, EC 2.6.1.34
   2-Oxoglutarate + UDP-2-acetamido-4-amino-2,4,6-trideoxyglucose <-> L-Glutamate + UDP-2-acetamido-4-dehydro-2,6-dideoxyglucose  (cytosol)
   Genes: CP000140_1_130 or CP000140_1_3680 or CP000140_1_426
Subsystem: CMP-diacetamido-8-epilegionaminic acid biosynthesis

1. CMP-3-deoxy-D-manno-oct-2-ulosonate:lipid IVA 3-deoxy-D-manno-oct-2-ulosonate transferase, EC 2.4.99.12
   CMP-KDO + Lipid IV(A) -> H+ + CMP + KDO-lipid IV(A)  (cytosol)
2. CMP-3-deoxy-D-manno-oct-2-ulosonate:(KDO)-lipid IVA 3-deoxy-D-manno-oct-2-ulosonate transferase, EC 2.4.99.13
   CMP-KDO + KDO-lipid IV(A) -> H+ + CMP + kdo2-lipid iva  (cytosol)
Subsystem: Kdo transfer to lipid IVA I

1. CMP-3-deoxy-D-manno-oct-2-ulosonate:lipid IVA 3-deoxy-D-manno-oct-2-ulosonate transferase, EC 2.4.99.12
   CMP-KDO + Lipid IV(A) -> H+ + CMP + KDO-lipid IV(A)  (cytosol)
Subsystem: Kdo transfer to lipid IVA II

1. CMP-3-deoxy-D-manno-oct-2-ulosonate:lipid IVA 3-deoxy-D-manno-oct-2-ulosonate transferase, EC 2.4.99.12
   CMP-KDO + Lipid IV(A) -> H+ + CMP + KDO-lipid IV(A)  (cytosol)
2. CMP-3-deoxy-D-manno-oct-2-ulosonate:(KDO)-lipid IVA 3-deoxy-D-manno-oct-2-ulosonate transferase, EC 2.4.99.13
   CMP-KDO + KDO-lipid IV(A) -> H+ + CMP + kdo2-lipid iva  (cytosol)
Subsystem: Kdo transfer to lipid IVA (P. putida)

1. CMP-3-deoxy-D-manno-oct-2-ulosonate:lipid IVA 3-deoxy-D-manno-oct-2-ulosonate transferase, EC 2.4.99.12
   CMP-KDO + Lipid IV(A) -> H+ + CMP + KDO-lipid IV(A)  (cytosol)
2. CMP-3-deoxy-D-manno-oct-2-ulosonate:(KDO)-lipid IVA 3-deoxy-D-manno-oct-2-ulosonate transferase, EC 2.4.99.13
   CMP-KDO + KDO-lipid IV(A) -> H+ + CMP + kdo2-lipid iva  (cytosol)
Subsystem: Kdo transfer to lipid IVA (P. gingivalis)

1. CMP-3-deoxy-D-manno-oct-2-ulosonate:lipid IVA 3-deoxy-D-manno-oct-2-ulosonate transferase, EC 2.4.99.12
   CMP-KDO + Lipid IV(A) -> H+ + CMP + KDO-lipid IV(A)  (cytosol)
2. CMP-3-deoxy-D-manno-oct-2-ulosonate:(KDO)-lipid IVA 3-deoxy-D-manno-oct-2-ulosonate transferase, EC 2.4.99.13
   CMP-KDO + KDO-lipid IV(A) -> H+ + CMP + kdo2-lipid iva  (cytosol)
Subsystem: Kdo transfer to lipid IVA (generic)

1. CMP-3-deoxy-D-manno-oct-2-ulosonate:lipid IVA 3-deoxy-D-manno-oct-2-ulosonate transferase, EC 2.4.99.12
   CMP-KDO + Lipid IV(A) -> H+ + CMP + KDO-lipid IV(A)  (cytosol)
Subsystem: Kdo transfer to lipid IVA (Vibrio cholerae serogroup O1 El Tor)

1. CMP-3-deoxy-D-manno-oct-2-ulosonate:lipid IVA 3-deoxy-D-manno-oct-2-ulosonate transferase, EC 2.4.99.12
   CMP-KDO + Lipid IV(A) -> H+ + CMP + KDO-lipid IV(A)  (cytosol)
2. CMP-3-deoxy-D-manno-oct-2-ulosonate:(KDO)-lipid IVA 3-deoxy-D-manno-oct-2-ulosonate transferase, EC 2.4.99.13
   CMP-KDO + KDO-lipid IV(A) -> H+ + CMP + kdo2-lipid iva  (cytosol)
Subsystem: Kdo transfer to lipid IVA (Brucella)

1. CMP-3-deoxy-D-manno-oct-2-ulosonate:lipid IVA 3-deoxy-D-manno-oct-2-ulosonate transferase, EC 2.4.99.12
   CMP-KDO + Lipid IV(A) -> H+ + CMP + KDO-lipid IV(A)  (cytosol)
2. CMP-3-deoxy-D-manno-oct-2-ulosonate:(KDO)-lipid IVA 3-deoxy-D-manno-oct-2-ulosonate transferase, EC 2.4.99.13
   CMP-KDO + KDO-lipid IV(A) -> H+ + CMP + kdo2-lipid iva  (cytosol)
Subsystem: Kdo transfer to lipid IVA (H. pylori)

1. 3-Ketolactose galactohydrolase, EC 3.2.1.23
   H2O + 3-Ketolactose -> beta-D-Glucose + 3-Keto-beta-D-galactose  (cytosol)
   Genes: CP000140_1_1540 or CP000140_1_2004 or CP000140_1_229 or CP000140_1_3126 or CP000140_1_998
Subsystem: lactose degradation II

1. L-erythro-4-Hydroxyglutamate:NAD+ oxidoreductase, EC 1.2.1.88
   2 H+ + NADH + 4-Hydroxy-L-glutamate <-> H2O + NAD + L-4-Hydroxyglutamatesemialdehyde  (cytosol)
   Genes: CP000140_1_2118 or CP000140_1_2282
Subsystem: (5R)-carbapenem carboxylate biosynthesis

1. L-erythro-4-Hydroxyglutamate:NAD+ oxidoreductase, EC 1.2.1.88
   2 H+ + NADH + 4-Hydroxy-L-glutamate <-> H2O + NAD + L-4-Hydroxyglutamatesemialdehyde  (cytosol)
   Genes: CP000140_1_2118 or CP000140_1_2282
Subsystem: proline to cytochrome bo oxidase electron transfer

1. 6-Oxohexanoate:NADP oxidoreductase, EC 1.2.1.63
   H2O + NADP + 6-Oxohexanoate <-> 2 H+ + NADPH + Adipate  (cytosol)
   Genes: CP000140_1_2118
Subsystem: cyclohexanol degradation

1. 6-Oxohexanoate:NADP oxidoreductase, EC 1.2.1.63
   H2O + NADP + 6-Oxohexanoate <-> 2 H+ + NADPH + Adipate  (cytosol)
   Genes: CP000140_1_2118
Subsystem: nylon-6 oligomer degradation

1. 4-(hydroxymethyl)benzenesulfonate:NAD+ oxidoreductase, EC 1.1.1.257
   NAD + 4-Sulfobenzyl alcohol <-> H+ + NADH + 4-Sulfobenzaldehyde  (cytosol)
   Genes: CP000140_1_2118
2. 4-formylbenzenesulfonate:NAD+ oxidoreductase, EC 1.2.1.62
   H2O + NAD + 4-Sulfobenzaldehyde <-> 2 H+ + NADH + 4-Sulfobenzoate  (cytosol)
   Genes: CP000140_1_2118
Subsystem: 4-toluenesulfonate degradation I

1. Benzoyl acetate: CoA ligase, EC 6.2.1.-
   ATP + CoA + Benzoyl acetate -> AMP + PPi + Benzoyl acetyl-CoA  (cytosol)
   Genes: CP000140_1_1209
Subsystem: ethylbenzene degradation (anaerobic)

1. (S)-3-Hydroxybutanoyl-CoA:NADP+ oxidoreductase, EC 1.1.1.36
   2 H+ + NADPH + Acetoacetyl-CoA -> NADP + 3-Hydroxybutanoyl-CoA  (cytosol)
   Genes: CP000140_1_1518
Subsystem: PYR-TO-BUT-NADPH

1. rxn03871, EC 3.1.2.-
   H2O + 2-Oxocyclohexane-1-carbonyl-CoA -> 2 H+ + Pimeloyl-CoA  (cytosol)
   Genes: CP000140_1_1153
Subsystem: benzoyl-CoA degradation III (anaerobic)

1. Benzylsuccinate fumarate-lyase, EC 4.1.99.11
   Fumarate + Toluol -> Benzylsuccinate  (cytosol)
   Genes: CP000140_1_783
Subsystem: toluene degradation to benzoyl-CoA (anaerobic)

1. mycothiol:NAD+ oxidoreductase, EC 1.8.1.15
   NAD + 2 Mycothiol <-> H+ + NADH + Mycothione  (cytosol)
   Genes: CP000140_1_643
2. mycothiol:NADP+ oxidoreductase, EC 1.8.1.15
   NADP + 2 Mycothiol <-> H+ + NADPH + Mycothione  (cytosol)
   Genes: CP000140_1_643
Subsystem: mycothiol oxidation

1. precorrin-3B C17-methyltransferase, EC 2.1.1.272
   S-Adenosyl-L-methionine + Cobalt-precorrin 3 <-> S-Adenosyl-homocysteine + Cobalt-precorrin 4  (cytosol)
2. rxn06887, EC 6.3.5.9
   2 H2O + 2 ATP + 2 L-Glutamine + Hydrogenobyrinate -> 2 H+ + 2 ADP + 2 Phosphate + 2 L-Glutamate + Hydrogenobyrinate diamide  (cytosol)
   Genes: CP000140_1_811
Subsystem: cob(II)yrinate a,c-diamide biosynthesis II (late cobalt incorporation)

1. adenosylcobyric acid:(R)-1-aminopropan-2-yl phosphate ligase, EC 6.3.1.10
   ATP + Adenosylcobyric acid + (R)-1-Aminopropan-2-yl phosphate -> H+ + ADP + Phosphate + Adenosyl cobinamide phosphate  (cytosol)
   Genes: CP000140_1_3991
2. adenosylcobyric acid:(R)-1-aminopropan-2-ol ligase (ADP-forming), EC 6.3.1.10
   ATP + Adenosylcobyric acid + 1-Aminopropan-2-ol -> H+ + ADP + Phosphate + Adenosyl cobinamide  (cytosol)
   Genes: CP000140_1_3991
Subsystem: adenosylcobinamideGDP salvage from cobinamide II

1. thiosulfate:6-decylubiquinone oxidoreductase, EC 1.8.5.2
   2 H2S2O3 + Decylubiquinone <-> Tetrathionate + Decylubiquinol  (cytosol)
   Genes: CP000140_1_2670
Subsystem: thiosulfate oxidation II (via tetrathionate)

1. gamma-glutamyl-gamma aminobutyric acid dehydrogenase, EC 1.2.1.99
   H2O + NADP + gamma-glutamyl-gamma-butyraldehyde -> 2 H+ + NADPH + gamma-Glutamyl-GABA  (cytosol)
   Genes: CP000140_1_2118
Subsystem: putrescine degradation II

1. Acetyl-CoA carbon-dioxide ligase, EC 2.1.3.15
   Acetyl-CoA + carboxybiotin -> Malonyl-CoA + BIOT  (cytosol)
2. Acetyl-CoA:carbon-dioxide ligase (ADP-forming), EC 2.1.3.15
   Acetyl-CoA + Carboxybiotin-carboxyl-carrier protein -> Malonyl-CoA + Holo-[carboxylase]  (cytosol)
Subsystem: candicidin biosynthesis

1. Malonyl-CoA:[acyl-carrier-protein] S-malonyltransferase, EC 2.3.1.85, 2.3.1.86
   Malonyl-CoA + ACP -> CoA + Malonyl-acyl-carrierprotein-  (cytosol)
   Genes: CP000140_1_1795 or CP000140_1_2286 or CP000140_1_2777 or CP000140_1_2794 or CP000140_1_614
Subsystem: bryostatin biosynthesis

1. Malonyl-CoA:[acyl-carrier-protein] S-malonyltransferase, EC 2.3.1.85, 2.3.1.86
   Malonyl-CoA + ACP -> CoA + Malonyl-acyl-carrierprotein-  (cytosol)
   Genes: CP000140_1_1795 or CP000140_1_2286 or CP000140_1_2777 or CP000140_1_2794 or CP000140_1_614
Subsystem: pederin biosynthesis

1. Malonyl-CoA:[acyl-carrier-protein] S-malonyltransferase, EC 2.3.1.85, 2.3.1.86
   Malonyl-CoA + ACP -> CoA + Malonyl-acyl-carrierprotein-  (cytosol)
   Genes: CP000140_1_1795 or CP000140_1_2286 or CP000140_1_2777 or CP000140_1_2794 or CP000140_1_614
Subsystem: PWY-8438

1. arsenite transporter via uniport
   Arsenite [cytosol] <-> Arsenite [extracellular space]
   Genes: CP000140_1_642
Subsystem: arsenate detoxification III

1. quinone reductase, EC 7.1.1.2
   H+ + NADH + Menaquinone 7 -> NAD + mql7  (cytosol)
   Genes: CP000140_1_3429
2. quinone reductase, EC 7.1.1.2
   H+ + NADH + 2-Demethylmenaquinone 8 -> NAD + 2-Demethylmenaquinol 8  (cytosol)
   Genes: CP000140_1_3429
Subsystem: MQL6-NADH-OXIDO

1. L-Glutamate:ferredoxin oxidoreductase (transaminating), EC 1.4.7.1
   2 H+ + 2-Oxoglutarate + L-Glutamine + 2 Reducedferredoxin -> 2 L-Glutamate + 2 Oxidizedferredoxin  (cytosol)
   Genes: CP000140_1_333
Subsystem: L-glutamate biosynthesis V

1. (3R)-3-Hydroxyacyl-CoA:NADP+ oxidoreductase, EC 1.1.1.36
   NADP + (R)-3-Hydroxyacyl-CoA <-> H+ + NADPH + 3-Oxoacyl-CoA  (cytosol)
Subsystem: very long chain fatty acid biosynthesis I

1. NADH:ubiquinone oxidoreductase, EC 7.1.1.2
   H+ + NADH + Q -> NAD + QH2  (cytosol)
   Genes: ((CP000140_1_1060 or CP000140_1_1136) and CP000140_1_1138 and CP000140_1_1140 and CP000140_1_1141) or CP000140_1_3429
Subsystem: NADH to cytochrome bo oxidase electron transfer II

1. NADH:ubiquinone oxidoreductase, EC 7.1.1.2
   H+ + NADH + Q -> NAD + QH2  (cytosol)
   Genes: ((CP000140_1_1060 or CP000140_1_1136) and CP000140_1_1138 and CP000140_1_1140 and CP000140_1_1141) or CP000140_1_3429
Subsystem: NADH to cytochrome bd oxidase electron transfer II

1. NADH:ubiquinone oxidoreductase, EC 7.1.1.2
   H+ + NADH + Q -> NAD + QH2  (cytosol)
   Genes: ((CP000140_1_1060 or CP000140_1_1136) and CP000140_1_1138 and CP000140_1_1140 and CP000140_1_1141) or CP000140_1_3429
Subsystem: nitrate reduction VIIIb (dissimilatory)

1. L-Serine:tRNA(Ser) ligase (AMP-forming), EC 6.1.1.11
   ATP + L-Serine + tRNA(Ser) <-> 2 H+ + AMP + PPi + L-Seryl-tRNA(Ser)  (cytosol)
   Genes: CP000140_1_538
Subsystem: L-selenocysteine biosynthesis I (bacteria)

1. tRNA-guanine:queuine tRNA-ribosyltransferase, EC 2.4.2.29
   Base Q + tRNA guanine <-> H+ + Guanine + tRNA queuine  (cytosol)
   Genes: CP000140_1_771
Subsystem: queuosine biosynthesis

1. tRNA-guanine:queuine tRNA-ribosyltransferase, EC 2.4.2.29
   Base Q + tRNA guanine <-> H+ + Guanine + tRNA queuine  (cytosol)
   Genes: CP000140_1_771
Subsystem: queuosine biosynthesis II (queuine salvage)

1. tRNA-guanine:queuine tRNA-ribosyltransferase, EC 2.4.2.29
   Base Q + tRNA guanine <-> H+ + Guanine + tRNA queuine  (cytosol)
   Genes: CP000140_1_771
Subsystem: queuosine biosynthesis III (queuosine salvage)

1. L-Glutamate:tRNA(Glu) ligase (AMP-forming), EC 6.1.1.17
   ATP + L-Glutamate + tRNA-Glu -> H+ + AMP + PPi + L-Glutamyl-tRNA-Glu  (cytosol)
   Genes: CP000140_1_2316
Subsystem: tetrapyrrole biosynthesis I (from glutamate)

1. cardiolipin synthase, EC 2.7.8.41
   2 Phosphatidylglycerol <-> Glycerol + Cardiolipin  (cytosol)
   Genes: CP000140_1_2530
Subsystem: cardiolipin biosynthesis I

1. rxn07474, EC 2.6.1.92, 2.6.1.87
   L-Glutamate + UDP-L-Ara4O <-> 2-Oxoglutarate + UDP-L-Ara4N  (cytosol)
   Genes: CP000140_1_1866
2. Proline dehydrogenase, EC 2.6.1.92, 2.6.1.87
   FAD + L-Proline -> 1-Pyrroline-5-carboxylate + FADH2  (cytosol)
   Genes: CP000140_1_1866
Subsystem: polymyxin resistance

1. octanoyl-[acp]:protein N6-octanoyltransferase, EC 2.3.1.181
   Octanoyl-ACP + Apoprotein -> H+ + ACP + Protein N6-(octanoyl)lysine  (cytosol)
   Genes: CP000140_1_528
Subsystem: lipoate biosynthesis and incorporation III (Bacillus)

1. octanoyl-[acp]:protein N6-octanoyltransferase, EC 2.3.1.181
   Octanoyl-ACP + Apoprotein -> H+ + ACP + Protein N6-(octanoyl)lysine  (cytosol)
   Genes: CP000140_1_528
Subsystem: lipoate biosynthesis and incorporation I

1. rxn07875, EC 1.2.1.86
   H2O + NAD + Geranial <-> 2 H+ + NADH + Geranic acid  (cytosol)
   Genes: CP000140_1_2118
Subsystem: beta myrcene degradation

1. 4-amino-2-methyl-5-phosphomethylpyrimidine synthetase, EC 4.1.99.17
   H2O + NAD + AIR -> 4 H+ + NADH + 2 Formate + 4-Amino-5-phosphomethyl-2-methylpyrimidine  (cytosol)
   Genes: CP000140_1_1076
2. thiC (gene name), EC 4.1.99.17
   S-Adenosyl-L-methionine + AIR -> 2 H+ + L-Methionine + Formate + 5'-Deoxyadenosine + 4-Amino-5-phosphomethyl-2-methylpyrimidine + CO  (cytosol)
   Genes: CP000140_1_1076
Subsystem: 4-amino-2-methyl-5-diphosphomethylpyrimidine biosynthesis

1. ATP:(R)-glycerate 2-phosphotransferase, EC 2.7.1.165
   ATP + Glycerate -> H+ + ADP + 2-Phospho-D-glycerate  (cytosol)
   Genes: CP000140_1_3145
Subsystem: D-galactarate degradation I

1. ATP:(R)-glycerate 2-phosphotransferase, EC 2.7.1.165
   ATP + Glycerate -> H+ + ADP + 2-Phospho-D-glycerate  (cytosol)
   Genes: CP000140_1_3145
Subsystem: D-glucarate degradation I

1. ATP:(R)-glycerate 2-phosphotransferase, EC 2.7.1.165
   ATP + Glycerate -> H+ + ADP + 2-Phospho-D-glycerate  (cytosol)
   Genes: CP000140_1_3145
Subsystem: 2-deoxy-D-ribose degradation II

1. ATP:(R)-glycerate 2-phosphotransferase, EC 2.7.1.165
   ATP + Glycerate -> H+ + ADP + 2-Phospho-D-glycerate  (cytosol)
   Genes: CP000140_1_3145
Subsystem: 2-O-alpha-mannosyl-D-glycerate degradation

1. beta-ketoacyl-ACP synthase (2), EC 2.3.1.180
   H+ + Acetyl-CoA + Malonyl-acyl-carrierprotein- -> CO2 + CoA + Acetoacetyl-ACP  (cytosol)
   Genes: CP000140_1_2469
Subsystem: creatinine degradation III

1. malonyl-[acyl-carrier-protein] carboxy-lyase, EC 2.3.1.-, 2.3.1.41, 4.1.1.-
   H+ + Malonyl-acyl-carrierprotein- -> CO2 + Acetyl-ACP  (cytosol)
Subsystem: malonate degradation I (biotin-independent)

1. pyruvic (cytochrome b1) dehydrogenase, EC 1.2.5.1
   Pyruvate + H2O + Ubiquinone-8 -> CO2 + Acetate + Ubiquinol-8  (cytosol)
   Genes: CP000140_1_1002
Subsystem: pyruvate to cytochrome bo oxidase electron transfer

1. pyruvic (cytochrome b1) dehydrogenase, EC 1.2.5.1
   Pyruvate + H2O + Ubiquinone-8 -> CO2 + Acetate + Ubiquinol-8  (cytosol)
   Genes: CP000140_1_1002
Subsystem: pyruvate to cytochrome bd oxidase electron transfer

1. acetyl-CoA:acetoin O-acetyltransferase, EC 2.3.1.190
   NAD + CoA + ACTN -> H+ + NADH + Acetyl-CoA + Acetaldehyde  (cytosol)
   Genes: CP000140_1_683
Subsystem: acetoin degradation

1. rxn11040, EC 1.1.1.44
   NAD + 6-Phospho-D-gluconate -> CO2 + NADH + D-Ribulose5-phosphate  (cytosol)
   Genes: CP000140_1_644
Subsystem: L-ornithine degradation I (L-proline biosynthesis)

1. rxn11040, EC 1.1.1.44
   NAD + 6-Phospho-D-gluconate -> CO2 + NADH + D-Ribulose5-phosphate  (cytosol)
   Genes: CP000140_1_644
Subsystem: L-proline biosynthesis II (from arginine)

1. malolactic enzyme, EC 4.1.1.101
   H+ + L-Malate -> CO2 + L-Lactate  (cytosol)
   Genes: CP000140_1_1764
Subsystem: L-malate degradation I

1. (R)-4'-Phosphopantothenate:L-cysteine ligase, EC 6.3.2.5
   ATP + L-Cysteine + 4-phosphopantothenate -> 2 H+ + AMP + PPi + (R)-4'-Phosphopantothenoyl-L-cysteine  (cytosol)
   Genes: CP000140_1_694
Subsystem: taurine biosynthesis II

1. L-methionine:2-oxo-acid aminotransferase, EC 2.6.1.88
   L-Methionine + 2-Oxo acid <-> H+ + 4-methylthio 2-oxobutyrate + L-Amino acid  (cytosol)
   Genes: CP000140_1_1397
Subsystem: dimethylsulfoniopropanoate biosynthesis III (algae and phytoplankton)

1. D-4-Hydroxy-2-oxoglutarate glyoxylate-lyase, EC 4.1.1.112
   (2R)-2-hydroxy-4-oxopentanedioate <-> Pyruvate + Glyoxalate  (cytosol)
   Genes: CP000140_1_162 or CP000140_1_1702 or CP000140_1_2713
Subsystem: D-glucosaminate degradation

1. ADP-dependent NAD(P)H-hydrate dehydratase, EC 4.2.1.136
   ADP + (6S)-6-beta-Hydroxy-1,4,5,6-tetrahydronicotinamide-adenine dinucleotide 2'-phosphate -> 3 H+ + Phosphate + AMP + NADPH  (cytosol)
   Genes: CP000140_1_1927
2. ADP-dependent NAD(P)H-hydrate dehydratase, EC 4.2.1.136
   ADP + (6S)-6-beta-Hydroxy-1,4,5,6-tetrahydronicotinamide-adenine dinucleotide -> 2 H+ + Phosphate + NADH + AMP  (cytosol)
   Genes: CP000140_1_1927
Subsystem: NADH repair (prokaryotes)

1. ADP-dependent NAD(P)H-hydrate dehydratase, EC 4.2.1.136
   ADP + (6S)-6-beta-Hydroxy-1,4,5,6-tetrahydronicotinamide-adenine dinucleotide 2'-phosphate -> 3 H+ + Phosphate + AMP + NADPH  (cytosol)
   Genes: CP000140_1_1927
2. ADP-dependent NAD(P)H-hydrate dehydratase, EC 4.2.1.136
   ADP + (6S)-6-beta-Hydroxy-1,4,5,6-tetrahydronicotinamide-adenine dinucleotide -> 2 H+ + Phosphate + NADH + AMP  (cytosol)
   Genes: CP000140_1_1927
Subsystem: NADPH repair (prokaryotes)

1. RXN-8807, EC 2.8.3.18
   Acetyl-CoA + Succinate <-> Acetate + Succinyl-CoA  (cytosol)
   Genes: CP000140_1_2449
Subsystem: acetate formation from acetyl-CoA (succinate)

1. RXN-8807, EC 2.8.3.18
   Acetyl-CoA + Succinate <-> Acetate + Succinyl-CoA  (cytosol)
   Genes: CP000140_1_2449
2. Butyryl-CoA dehydrogenase (Etf complex), EC 1.3.1.109
   2 NADH + 2 Oxidizedferredoxin + Crotonyl-CoA -> 2 NAD + Butyryl-CoA + 2 Reducedferredoxin  (cytosol)
   Genes: CP000140_1_462
Subsystem: succinate fermentation to butanoate

1. RXN-9787, EC 2.8.1.7
   L-Cysteine + a [ThiI sulfur-carrier protein]-L-cysteine -> L-Alanine + a ThiI persulfide  (cytosol)
   Genes: CP000140_1_3582
2. RXN-9788, EC 2.8.1.7
   2 Reducedferredoxin + a ThiI persulfide + Adenylated-ThiS-Proteins -> AMP + 2 Oxidizedferredoxin + a [ThiI sulfur-carrier protein]-L-cysteine + C-terminal Gly-NH-CH(2)-C(O)SH residue  (cytosol)
   Genes: CP000140_1_3582
Subsystem: molybdopterin biosynthesis

1. RXN-9787, EC 2.8.1.7
   L-Cysteine + a [ThiI sulfur-carrier protein]-L-cysteine -> L-Alanine + a ThiI persulfide  (cytosol)
   Genes: CP000140_1_3582
2. RXN-9788, EC 2.8.1.7
   2 Reducedferredoxin + a ThiI persulfide + Adenylated-ThiS-Proteins -> AMP + 2 Oxidizedferredoxin + a [ThiI sulfur-carrier protein]-L-cysteine + C-terminal Gly-NH-CH(2)-C(O)SH residue  (cytosol)
   Genes: CP000140_1_3582
Subsystem: [2Fe-2S] iron-sulfur cluster biosynthesis

1. RXN-9787, EC 2.8.1.7
   L-Cysteine + a [ThiI sulfur-carrier protein]-L-cysteine -> L-Alanine + a ThiI persulfide  (cytosol)
   Genes: CP000140_1_3582
2. RXN-9788, EC 2.8.1.7
   2 Reducedferredoxin + a ThiI persulfide + Adenylated-ThiS-Proteins -> AMP + 2 Oxidizedferredoxin + a [ThiI sulfur-carrier protein]-L-cysteine + C-terminal Gly-NH-CH(2)-C(O)SH residue  (cytosol)
   Genes: CP000140_1_3582
Subsystem: tRNA-uridine 2-thiolation and selenation (bacteria)

1. RXN-9787, EC 2.8.1.7
   L-Cysteine + a [ThiI sulfur-carrier protein]-L-cysteine -> L-Alanine + a ThiI persulfide  (cytosol)
   Genes: CP000140_1_3582
2. RXN-9788, EC 2.8.1.7
   2 Reducedferredoxin + a ThiI persulfide + Adenylated-ThiS-Proteins -> AMP + 2 Oxidizedferredoxin + a [ThiI sulfur-carrier protein]-L-cysteine + C-terminal Gly-NH-CH(2)-C(O)SH residue  (cytosol)
   Genes: CP000140_1_3582
Subsystem: bis(guanylyl molybdopterin) cofactor sulfurylation

1. RXN-9787, EC 2.8.1.7
   L-Cysteine + a [ThiI sulfur-carrier protein]-L-cysteine -> L-Alanine + a ThiI persulfide  (cytosol)
   Genes: CP000140_1_3582
2. RXN-9788, EC 2.8.1.7
   2 Reducedferredoxin + a ThiI persulfide + Adenylated-ThiS-Proteins -> AMP + 2 Oxidizedferredoxin + a [ThiI sulfur-carrier protein]-L-cysteine + C-terminal Gly-NH-CH(2)-C(O)SH residue  (cytosol)
   Genes: CP000140_1_3582
Subsystem: cytidylyl molybdenum cofactor sulfurylation

1. RXN-9787, EC 2.8.1.7
   L-Cysteine + a [ThiI sulfur-carrier protein]-L-cysteine -> L-Alanine + a ThiI persulfide  (cytosol)
   Genes: CP000140_1_3582
2. RXN-9788, EC 2.8.1.7
   2 Reducedferredoxin + a ThiI persulfide + Adenylated-ThiS-Proteins -> AMP + 2 Oxidizedferredoxin + a [ThiI sulfur-carrier protein]-L-cysteine + C-terminal Gly-NH-CH(2)-C(O)SH residue  (cytosol)
   Genes: CP000140_1_3582
Subsystem: L-alanine biosynthesis III

1. TRANS-RXNAVI-26732.ce.brachyexp.NYSTOSE_NYSTOSE
   H2O [cytosol] + ATP [cytosol] + (2,1-beta-D-fructan) [extracellular space] -> H+ [cytosol] + ADP [cytosol] + Phosphate [cytosol] + (2,1-beta-D-fructan) [cytosol]
   Genes: CP000140_1_1539 or CP000140_1_1650 or CP000140_1_1653 or CP000140_1_1710 or CP000140_1_1716 or CP000140_1_1935 or CP000140_1_231 or CP000140_1_2342 or CP000140_1_2350 or CP000140_1_2362 or CP000140_1_240 or CP000140_1_2444 or CP000140_1_2499 or CP000140_1_2553 or CP000140_1_2888 or CP000140_1_3082 or CP000140_1_3208 or CP000140_1_3313 or CP000140_1_3325 or CP000140_1_3621 or CP000140_1_3622 or CP000140_1_3718 or CP000140_1_3994 or CP000140_1_417 or CP000140_1_89
2. inulinase, intracellular, EC 3.2.1.7
   11 H2O + (2,1-beta-D-fructan) -> D-Glucose + 11 D-Fructose  (cytosol)
   Genes: CP000140_1_3404
Subsystem: INULIN-DEGRADATION

1. choline trimethylamine-lyase (acetaldehyde-forming), EC 4.3.99.4
   Choline -> Acetaldehyde + (CH3)3N  (cytosol)
   Genes: CP000140_1_1893 or CP000140_1_783
Subsystem: choline degradation III

1. 5-hydroxybenzimidazole synthase, EC 4.1.99.23
   NADH + S-Adenosyl-L-methionine + AIR -> H+ + Phosphate + NAD + NH3 + L-Methionine + Formate + 5'-Deoxyadenosine + 5-hydroxybenzimidazole  (cytosol)
   Genes: CP000140_1_1076
Subsystem: 5,6-dimethylbenzimidazole biosynthesis II (anaerobic)

1. 5-hydroxybenzimidazole synthase, EC 4.1.99.23
   NADH + S-Adenosyl-L-methionine + AIR -> H+ + Phosphate + NAD + NH3 + L-Methionine + Formate + 5'-Deoxyadenosine + 5-hydroxybenzimidazole  (cytosol)
   Genes: CP000140_1_1076
Subsystem: PWY-8095

1. 5-hydroxybenzimidazole synthase, EC 4.1.99.23
   NADH + S-Adenosyl-L-methionine + AIR -> H+ + Phosphate + NAD + NH3 + L-Methionine + Formate + 5'-Deoxyadenosine + 5-hydroxybenzimidazole  (cytosol)
   Genes: CP000140_1_1076
Subsystem: PWY-8096

1. 5-hydroxybenzimidazole synthase, EC 4.1.99.23
   NADH + S-Adenosyl-L-methionine + AIR -> H+ + Phosphate + NAD + NH3 + L-Methionine + Formate + 5'-Deoxyadenosine + 5-hydroxybenzimidazole  (cytosol)
   Genes: CP000140_1_1076
Subsystem: PWY-8097

1. 2-iminopropanoate deaminase, EC 3.5.99.10
   H2O + 2-iminiopropanoate -> Pyruvate + NH3  (cytosol)
Subsystem: PWY-8431

1. 2-iminopropanoate deaminase, EC 3.5.99.10
   H2O + 2-iminiopropanoate -> Pyruvate + NH3  (cytosol)
Subsystem: D-serine degradation

1. 2-iminopropanoate deaminase, EC 3.5.99.10
   H2O + 2-iminiopropanoate -> Pyruvate + NH3  (cytosol)
Subsystem: L-tryptophan degradation II (via pyruvate)

1. sulfide-dependent adenosine diphosphate thiazole synthase, EC 2.4.2.59
   NAD + Glycine + H2S -> H+ + 3 H2O + Nicotinamide + 2-carboxylate-4-methyl-5-beta-(ethyl adenosine 5-diphosphate) thiazole  (cytosol)
   Genes: CP000140_1_1638
Subsystem: thiazole component of thiamine diphosphate biosynthesis IV

1. Coupled NADP reduction via ferredoxin and NADH (Nfn), EC 1.6.1.4
   H+ + NADH + 2 NADP + 2 Reducedferredoxin -> NAD + 2 NADPH + 2 Oxidizedferredoxin  (cytosol)
   Genes: CP000140_1_3721
Subsystem: NADP-RED-FD-NADH

1. Na(+)-translocating ferredoxin:NAD(+) oxidoreductase complex
   H+ [cytosol] + NAD [cytosol] + 2 Na+ [cytosol] + 2 Reducedferredoxin [cytosol] -> NADH [cytosol] + 2 Na+ [extracellular space] + 2 Oxidizedferredoxin [cytosol]
   Genes: CP000140_1_510 and CP000140_1_512 and CP000140_1_513 and CP000140_1_514 and CP000140_1_515
Subsystem: NA-TRANSLOCATING-RNF

1. Extracellular xylooligosaccharide degradation, EC 3.2.1.37
   9 H2O + Xylan-b-1-4-e0 -> 10 Xylose  (extracellular space)
   Genes: CP000140_1_1221 or CP000140_1_3087 or CP000140_1_3088 or CP000140_1_3127 or CP000140_1_369
Subsystem: (1,4)-beta-D-xylan degradation

1. Indoleacetate decarboxylase, EC 4.1.1.115
   H+ + Indoleacetate -> CO2 + Skatole  (cytosol)
   Genes: CP000140_1_783
Subsystem: SKATOLE-PWY-GS